# Mismatch repair - Alcanivorax sp. NBRC 101098
KEGG pathway aln03430
Organism: Alcanivorax sp. NBRC 101098 (Prokaryotes > Bacteria > other Gammaproteobacteria > Alcanivorax)
Genes are placed on KEGG's reference pathway by orthology. The organism may not use every step.
Class: Genetic Information Processing > Replication and repair

Genes:
* AS19_18680: DNA mismatch repair protein MutS [K03555]
* AS19_22590: DNA mismatch repair protein [K03572]
* AS19_27480: DNA-dependent helicase II [K03657; EC 5.6.2.4]
* AS19_19160: exodeoxyribonuclease VII large subunit [K03601; EC 3.1.11.6]
* AS19_22180: exodeoxyribonuclease VII small subunit [K03602; EC 3.1.11.6]
* AS19_17060: single-stranded-DNA-specific exonuclease RecJ [K07462; EC 3.1.-.-]
* AS19_04450: single-stranded DNA-binding protein [K03111]
* AS19_12270: DNA polymerase III subunit alpha [K02337; EC 2.7.7.7]
* AS19_00020: DNA polymerase III subunit beta [K02338; EC 2.7.7.7]
* AS19_18290: DNA polymerase III subunits gamma and tau [K02343; EC 2.7.7.7]
* AS19_20120: DNA polymerase III subunit delta [K02340; EC 2.7.7.7]
* AS19_11410: DNA polymerase III subunit delta' [K02341; EC 2.7.7.7]
* AS19_12970: DNA polymerase III subunit epsilon [K02342; EC 2.7.7.7]
* AS19_22100: exonuclease superfamily protein [K02342; EC 2.7.7.7]
* AS19_05090: DNA polymerase III subunit chi [K02339; EC 2.7.7.7]
* AS19_10110: NAD-dependent DNA ligase LigA [K01972; EC 6.5.1.2]
